EMBL GEMs Citrobacter freundii CFNIH1: Energy Metabolism
Organism: Citrobacter freundii CFNIH1
3 reactions and 9 genes.
The model file names no subsystems; reactions are grouped by the subsystem or pathway that their identifiers have in BiGG, VMH, KEGG or MetaCyc, so a group may be only a fragment of its pathway.

reaction | equation | compartment | EC | gene rule | PMID
FERIRDe: Quinon:iron(III) oxidoreductase | 2 Fe3+ [extracellular space] + Ubiquinol [cytosol] => 2 Fe2+ [extracellular space] + 2 H+ [extracellular space] + Ubiquinone [cytosol] | several | - | - | -
HYD2: Hydrogenase (menaquinone8: 2 protons) | 2 H+ [cytosol] + H2 [cytosol] + Menaquinone 8 [cytosol] => Menaquinol 8 [cytosol] + 2 H+ [extracellular space] | several | - | (WP_003024486.1 and WP_038633838.1) or (WP_038637913.1 and WP_038637915.1 and WP_071888112.1) | -
NADFADOR: NAD:FAD oxidoreductase | FADH2 + 2 NAD+ + Ferredoxin (reduced form 4:2) <=> FAD + 2 NADH + Ferredoxin (oxidized form 4:2) | cytosol | - | (WP_038637105.1 and WP_038637106.1) or (WP_038638674.1 and WP_038638677.1) | -

Genes: WP_003024486.1, WP_038633838.1, WP_038637913.1, WP_038637915.1, WP_071888112.1, WP_038637105.1, WP_038637106.1, WP_038638674.1, WP_038638677.1